recon2 (opencobra/cobratoolbox): Glycerophospholipid metabolism
Organism: an organism or community that the file does not name
66 reactions and 71 genes.

- acetylcholine + H2O -> acetate + choline + H+ in the extracellular space. Acetylcholinesterase (EC 3.1.1.7, 3.1.1.8), encoded by HGNC:108.
- acetyl-CoA(4-) + choline <-> acetylcholine + coenzyme A(4-) in the nucleus. Choline O-acetyltransferase (EC 2.3.1.6), encoded by HGNC:1912.
- CTP(4-) + H+ + N-Trimethyl-2-aminoethylphosphonate -> CMP-N-trimethyl-2-aminoethylphosphonate + diphosphate(3-) in the cytosol. choline-phosphate cytidylyltransferase (EC 2.7.7.15), encoded by HGNC:8754 or HGNC:8755.
- ATP(4-) + diglyceride <-> ADP(3-) + H+ + phosphatidate(2-) in the cytosol. Diacylglycerol phosphate kinase (homo sapiens), encoded by HGNC:2849 or HGNC:2850 or HGNC:2851 or HGNC:2852 or HGNC:2853 or HGNC:2854 or HGNC:2855 or HGNC:2856 or HGNC:2857.
- CTP(4-) + H+ + phosphatidate(2-) -> CDP-diacylglycerol(2-) + diphosphate(3-) in the cytosol. phosphatidate cytidylyltransferase, encoded by HGNC:1800 or HGNC:1801.
- CDP-diacylglycerol(2-) + myo-inositol <-> CMP(2-) + H+ + 1-phosphatidyl-1D-myo-inositol(1-) in the cytosol. phosphatidylinositol synthase (Homo sapiens), encoded by HGNC:1769.
- ATP(4-) + 1-phosphatidyl-1D-myo-inositol(1-) -> ADP(3-) + H+ + 1-phosphatidyl-1D-myo-inositol 4-phosphate(3-) in the cytosol. phosphatidylinositol 4-kinase, encoded by HGNC:30031 or HGNC:8983 or HGNC:8984.
- ATP(4-) + 4 H+ + 1-phosphatidyl-1D-myo-inositol 4-phosphate(3-) -> ADP(3-) + 1-phosphatidyl-1D-myo-inositol 4,5-bisphosphate in the cytosol. phosphatidylinositol 4-phosphate 5-kinase, encoded by HGNC:23785 or HGNC:23785 or HGNC:8994 or HGNC:8996 or HGNC:8995 or HGNC:23785.
- CDP-diacylglycerol(2-) + H+ + phosphatidylglycerol(1-) -> cardiolipin + CMP(2-) in the cytosol. cardiolipin synthase (homo sapiens), encoded by HGNC:16148.
- CDP-diacylglycerol(2-) + sn-glycerol 3-phosphate(2-) + 2 H+ -> CMP(2-) + phosphatidylglycerol phosphate in the cytosol. phosphatidyl-CMP: glycerophosphate phosphatidyltransferase, encoded by HGNC:30029.
- H2O + phosphatidylglycerol phosphate -> 3 H+ + phosphatidylglycerol(1-) + phosphate in the cytosol. Phosphatidylglycerol phosphate phosphatase (homo sapiens), encoded by HGNC:26965.
- H2O + phosphatidyl-L-serine(1-) <-> H+ + phosphatidate(2-) + L-serine in the cytosol. RE3301, encoded by HGNC:9068.
- phosphatidylcholine + L-serine <-> choline + phosphatidyl-L-serine(1-) in the cytosol. Phosphatidylserine synthase homo sapiens, encoded by HGNC:9587.
- acetyl-CoA(4-) + choline <-> acetylcholine + coenzyme A(4-) in the cytosol. Choline O-acetyltransferase (EC 2.3.1.6), encoded by HGNC:1912.
- 1-alkyl-sn-glycerol 3-phosphate(2-) + acetyl-CoA(4-) <-> 1-alkyl-2-acetyl-sn-glycerol 3-phosphate(2-) + coenzyme A(4-) in the cytosol. RE3039, no gene assigned.
- 1-alkyl-2-acetyl-sn-glycerol 3-phosphate(2-) + H2O <-> 1-alkyl-2-acetyl-sn-glycerol + phosphate in the cytosol. RE3045, no gene assigned.
- ATP(4-) + choline -> ADP(3-) + choline phosphate(1-) + H+ in the cytosol. Choline kinase (EC 2.7.1.32), encoded by HGNC:1937 or HGNC:1938.
- choline phosphate(1-) + H2O -> choline + phosphate in the cytosol. choline phosphate phosphatase (EC 3.1.3.75), encoded by HGNC:16815.
- 1-alkyl-sn-glycero-3-phosphocholine + H2O <-> 1-alkyl-sn-glycerol 3-phosphate(2-) + choline + H+ in the cytosol. RE3378, no gene assigned.
- choline phosphate(1-) + CTP(4-) + H+ -> CDP-choline + diphosphate(3-) in the cytosol. choline phosphate cytididyltransferase (EC 2.7.7.15), encoded by HGNC:8754 or HGNC:8755.
- 1-alkyl-2-acyl-sn-glycerol + CDP-choline -> 2-acyl-1-alkyl-sn-glycero-3-phosphocholine + CMP(2-) + H+ in the cytosol. alkyl acylglycerol phosphocholine transferase, no gene assigned.
- 2-acyl-1-alkyl-sn-glycero-3-phosphocholine + H2O -> fatty acid anion + 1-alkyl-sn-glycero-3-phosphocholine + H+ in the cytosol. phospholipase A2, no gene assigned.
- acetyl-CoA(4-) + 1-alkyl-sn-glycero-3-phosphocholine -> coenzyme A(4-) + 2-acetyl-1-alkyl-sn-glycero-3-phosphocholine in the cytosol. alkyl glycerol phosphocholine acetyl transferase, no gene assigned.
- H2O + 2-acetyl-1-alkyl-sn-glycero-3-phosphocholine -> acetate + 1-alkyl-sn-glycero-3-phosphocholine + H+ in the cytosol. Platelet-activating factor acetylhydrolase, encoded by (HGNC:8574 and HGNC:8575 and HGNC:8576) or (HGNC:8575 and HGNC:8576) or HGNC:8579.
- CDP-choline + diglyceride -> CMP(2-) + H+ + phosphatidylcholine in the cytosol. choline phosphotransferase, encoded by HGNC:17852 or HGNC:24289.
- H2O + phosphatidylcholine -> choline + H+ + phosphatidate(2-) in the cytosol. choline phosphatase, encoded by HGNC:9067 or HGNC:9068.
- H2O + phosphatidylcholine -> fatty acid anion + H+ + 1-lysophosphatidylcholine in the cytosol. phospholipase A2, encoded by HGNC:17934 or HGNC:18554 or HGNC:24791 or HGNC:30040 or HGNC:9031 or HGNC:9035 or HGNC:9036 or HGNC:9038 or HGNC:9039.
- H2O + 1-lysophosphatidylcholine -> fatty acid anion + choline alfoscerate + H+ in the cytosol. lysophospholipase, encoded by HGNC:15449 or HGNC:2014 or HGNC:9035.
- choline alfoscerate + H2O -> choline + sn-glycerol 3-phosphate(2-) + H+ in the cytosol. Glycerophosphodiester phosphodiesterase (Glycerophosphocholine) (EC 3.1.4.2, 3.1.4.46), no gene assigned.
- sn-glycerol 3-phosphate(2-) + NAD(1-) <-> glycerone phosphate(2-) + H+ + NADH(2-) in the cytosol. glycerol-3-phosphate dehydrogenase (NAD) (EC 1.1.1.8, 1.1.1.94), encoded by HGNC:4455.
- glycerone phosphate(2-) + H2O -> glycerone + phosphate in the cytosol. alkaline phosphatase (EC 3.1.3, 3.1.3.1, 3.1.3.2), encoded by HGNC:437 or HGNC:438 or HGNC:439 or HGNC:441.
- phosphatidylethanolamine + L-serine <-> ethanolaminium(1+) + phosphatidyl-L-serine(1-) in the cytosol. Phosphatidylserine synthase homo sapiens, encoded by HGNC:15463.
- ATP(4-) + ethanolaminium(1+) -> ADP(3-) + O-phosphonatoethanaminium(1-) + H+ in the cytosol. Ethanolamine kinase (EC 2.7.1.82), encoded by HGNC:1937 or HGNC:24649 or HGNC:1937 or HGNC:25575 or HGNC:1938 or HGNC:1938.
- O-phosphonatoethanaminium(1-) + H2O -> ethanolaminium(1+) + phosphate in the cytosol. ethanolamine phosphate phosphatase (EC 3.1.3.75), encoded by HGNC:16815.
- CTP(4-) + O-phosphonatoethanaminium(1-) + H+ -> CDP-ethanolamine(1-) + diphosphate(3-) in the cytosol. phosphoethanolamine cytidyltransferase (EC 2.7.7.14), encoded by HGNC:8756.
- 1-alkyl-2-acyl-sn-glycerol + CDP-ethanolamine(1-) -> 1-alkyl-2-acyl-glycero-3-phosphoethanolamine zwitterion + CMP(2-) + H+ in the cytosol. alkyl acylglycerol phosphoethanolamine transferase, no gene assigned.
- 1-alkyl-2-acyl-glycero-3-phosphoethanolamine zwitterion + H+ + NADPH(4-) + dioxygen -> 1-alkenyl 2-acylglycerol 3-phosphoethanolamine plasmalogen + 2 H2O + NADP(3-) in the cytosol. alkyl acyl glycerophosphoethanolamine desaturase, no gene assigned.
- 1-alkyl-sn-glycerol 3-phosphate + NADP(3-) -> 1-alkylglycerone 3-phosphate(2-) + 3 H+ + NADPH(4-) in the cytosol. alkyl glycerol phosphate reductase, no gene assigned.
- fatty acyl-CoA + 1-alkylglycerone 3-phosphate(2-) + NADPH(4-) -> 1-alkyl-2-acyl-sn-glycero-3-phosphate(2-) + coenzyme A(4-) + 3 H+ + NADP(3-) in the cytosol. alkyl glycerol phosphate acyltransferase, no gene assigned.
- 1-alkyl-2-acyl-sn-glycero-3-phosphate(2-) + H2O -> 1-alkyl-2-acyl-sn-glycerol + phosphate in the cytosol. alkyl glycerol phosphate hydrolase, no gene assigned.
- glycerol + NADP(3-) <-> D-glyceraldehyde + H+ + NADPH(4-) in the cytosol. Glycerol:NADP+ oxidoreductase Glycerolipid metabolism EC:1.1.1.2 EC:1.1.1.72, encoded by HGNC:380 or HGNC:381.
- CDP-ethanolamine(1-) + diglyceride -> CMP(2-) + H+ + phosphatidylethanolamine in the cytosol. ethanolamine phosphotransferase (EC 2.7.8.1), encoded by HGNC:24289.
- O-phosphonatoethanaminium(1-) + H2O -> acetaldehyde + ammonium + phosphate in the cytosol. Ethanolamine-phosphate phospho-lyase (deaminating) EC:4.2.3.2, encoded by HGNC:14404.
- S-adenosyl-L-methionine + O-phosphonatoethanaminium(1-) <-> N-methylethanolaminium phosphate(1-) + S-adenosyl-L-homocysteine + H+ in the cytosol. S-Adenosyl-L-methionine:ethanolamine-phosphate N-methyltransferase Glycerophospholipid metabolism EC:2.1.1.103, no gene assigned.
- O-phosphonatoethanaminium(1-) + hexadecanal -> sphinganine 1-phosphate(1-) in the cytosol. Sphinganine-1-phosphate pamlmitaldehyde-lyase Sphingolipid metabolism EC:4.1.2.27, encoded by HGNC:10817.
- ATP(4-) + diglyceride <-> ADP(3-) + H+ + phosphatidate(2-) in the nucleus. Diacylglycerol phosphate kinase (homo sapiens), encoded by HGNC:2855 or HGNC:2857.
- (2-aminoethyl)phosphonic acid + CTP(4-) + H+ -> CMP-2-aminoethylphosphonate + diphosphate(3-) in the cytosol. ethanolamine-phosphate cytidylyltransferase (EC 2.7.7.14), encoded by HGNC:8756.
- ATP(4-) + glycerol -> ADP(3-) + sn-glycerol 3-phosphate(2-) + H+ in the cytosol. glycerol kinase (EC 2.7.1.30), encoded by HGNC:4289 or HGNC:4291.
- ATP(4-) + glycerol -> ADP(3-) + sn-glycerol 3-phosphate(2-) + H+ in the mitochondrion. glycerol kinase (EC 2.7.1.30), encoded by HGNC:4289 or HGNC:4291.
- H2O + 2-acetyl-1-alkyl-sn-glycero-3-phosphocholine -> acetate + 1-alkyl-sn-glycero-3-phosphocholine + H+ in the extracellular space. Platelet-activating factor acetylhydrolase, encoded by HGNC:9040.
- H2O + phosphatidylcholine -> choline + H+ + phosphatidate(2-) in the Golgi apparatus. choline phosphatase, encoded by HGNC:9067.
- H2O + phosphatidyl-L-serine(1-) <-> H+ + phosphatidate(2-) + L-serine in the Golgi apparatus. RE3301, encoded by HGNC:9067.
- 3 S-adenosyl-L-methionine + phosphatidylethanolamine -> 3 S-adenosyl-L-homocysteine + 3 H+ + phosphatidylcholine in the endoplasmic reticulum. phosphatidylethanolamine N-methyltransferase, encoded by HGNC:8830.
- H2O + phosphatidylcholine -> choline + H+ + phosphatidate(2-) in the endoplasmic reticulum. choline phosphatase, encoded by HGNC:9067.
- H2O + phosphatidyl-L-serine(1-) <-> H+ + phosphatidate(2-) + L-serine in the endoplasmic reticulum. RE3301, encoded by HGNC:9067.
- H2O + phosphatidylcholine -> fatty acid anion + H+ + 1-lysophosphatidylcholine in the extracellular space. phospholipase A2, encoded by HGNC:13414 or HGNC:18554 or HGNC:30040 or HGNC:9029 or HGNC:9030 or HGNC:9031 or HGNC:9033 or HGNC:9038.
- H+ + phosphatidyl-L-serine(1-) -> CO2 + phosphatidylethanolamine in the mitochondrion. Phosphatidylserine decarboxylase, encoded by HGNC:8999.
- 3 S-adenosyl-L-methionine + phosphatidylethanolamine -> 3 S-adenosyl-L-homocysteine + 3 H+ + phosphatidylcholine in the mitochondrion. phosphatidylethanolamine N-methyltransferase, encoded by HGNC:8830.
- H2O + phosphatidylcholine -> choline + H+ + phosphatidate(2-) in the mitochondrion. choline phosphatase, encoded by HGNC:9067.
- CTP(4-) + H+ + phosphatidate(2-) -> CDP-diacylglycerol(2-) + diphosphate(3-) in the mitochondrion. phosphatidate cytidylyltransferase, encoded by HGNC:1800 or HGNC:1801.
- phosphatidyl-N-methylethanolamine + S-adenosyl-L-methionine -> phosphatidyl-N,N-dimethylethanolamine + S-adenosyl-L-homocysteine + H+ in the cytosol. RE0066 (EC 2.1.1.103, 2.1.1.16, 2.1.1.71), no gene assigned.
- phosphatidyl-N,N-dimethylethanolamine + S-adenosyl-L-methionine -> S-adenosyl-L-homocysteine + H+ + phosphatidylcholine in the cytosol. RE3511 (EC 2.1.1.16, 2.1.1.71), no gene assigned.
- phosphatidyl-N-methylethanolamine + S-adenosyl-L-methionine -> phosphatidyl-N,N-dimethylethanolamine + S-adenosyl-L-homocysteine + H+ in the mitochondrion. RE0066 (EC 2.1.1.103, 2.1.1.16, 2.1.1.71), encoded by HGNC:8830.
- phosphatidyl-N,N-dimethylethanolamine + S-adenosyl-L-methionine -> S-adenosyl-L-homocysteine + H+ + phosphatidylcholine in the mitochondrion. RE3511 (EC 2.1.1.16, 2.1.1.71), encoded by HGNC:8830.
- phosphatidyl-N-methylethanolamine + S-adenosyl-L-methionine -> phosphatidyl-N,N-dimethylethanolamine + S-adenosyl-L-homocysteine + H+ in the endoplasmic reticulum. RE0066 (EC 2.1.1.103, 2.1.1.16, 2.1.1.71), encoded by HGNC:8830.
- phosphatidyl-N,N-dimethylethanolamine + S-adenosyl-L-methionine -> S-adenosyl-L-homocysteine + H+ + phosphatidylcholine in the endoplasmic reticulum. RE3511 (EC 2.1.1.16, 2.1.1.71), encoded by HGNC:8830.

Genes: HGNC:108, HGNC:437, HGNC:438, HGNC:439, HGNC:441, HGNC:1769, HGNC:1800, HGNC:1801, HGNC:17852, HGNC:24289, HGNC:1912, HGNC:16815, HGNC:8754, HGNC:8755, HGNC:1937, HGNC:1938, HGNC:16148, HGNC:2849, HGNC:2850, HGNC:2851, HGNC:2852, HGNC:2853, HGNC:2854, HGNC:2855, HGNC:2856, HGNC:2857, HGNC:8756, HGNC:24649, HGNC:25575, HGNC:4455, HGNC:4289, HGNC:4291, HGNC:15449, HGNC:2014, HGNC:9035, HGNC:8574, HGNC:8575, HGNC:8576, HGNC:8579, HGNC:9040, HGNC:9067, HGNC:9068, HGNC:8830, HGNC:26965, HGNC:30029, HGNC:23785, HGNC:8994, HGNC:8996, HGNC:8995, HGNC:30031, HGNC:8983, HGNC:8984, HGNC:17934, HGNC:18554, HGNC:24791, HGNC:30040, HGNC:9031, HGNC:9036, HGNC:9038, HGNC:9039, HGNC:13414, HGNC:9029, HGNC:9030, HGNC:9033, HGNC:8999, HGNC:9587, HGNC:15463, HGNC:14404, HGNC:380, HGNC:381, HGNC:10817